One subsystem of KBase model GCF_000012765.1, a genome-scale metabolic model of Mycoplasma capricolum subsp. capricolum ATCC 27343: 6 reactions and 4 genes.
The model file names no subsystems; reactions are grouped by the subsystem or pathway that their identifiers have in BiGG, VMH, KEGG or MetaCyc, so a group may be only a fragment of its pathway.

reaction | equation | compartment | EC | gene rule | PMID
L-glutamate 5-semialdehyde dehydratase (spontaneous) | L-Glutamate5-semialdehyde -> H2O + H+ + 1-Pyrroline-5-carboxylate | cytosol | - | - | -
L-Proline:NADP+ 5-oxidoreductase | NADPH + 2 H+ + 1-Pyrroline-5-carboxylate -> NADP + L-Proline | cytosol | 1.5.1.2 | - | -
L-Arginine iminohydrolase | H2O + L-Arginine -> NH3 + Citrulline | cytosol | 3.5.3.6 | MCAP_RS00460 | -
Agmatine iminohydrolase | H2O + Agmatine -> NH3 + N-Carbamoylputrescine | cytosol | 3.5.3.12 | aguA | -
Carbamoyl-phosphate:L-ornithine carbamoyltransferase | Ornithine + Carbamoylphosphate -> Phosphate + H+ + Citrulline | cytosol | 2.1.3.3 | argF and ptcA | -
L-ornithine carboxy-lyase (putrescine-forming) | Ornithine + H+ -> CO2 + Putrescine | cytosol | 4.1.1.17 | - | -

Subsystem: Arginine and proline metabolism